A KEGG organism pathway
Organism: Peribacillus asahii (Prokaryotes > Bacteria > Bacilli > Peribacillus)
Derived from the reference map by orthology, which does not show that the pathway is active here.

[Reaction sequence 1 (genes listed for only part of it)]
1. Catechol => 2-Hydroxymuconate semialdehyde. Catechol + Oxygen <=> 2-Hydroxymuconate semialdehyde (R00816, EC 1.13.11.2). Catalysed by catechol 2,3-dioxygenase: BAOM_0543.
2. 2-Hydroxymuconate semialdehyde => 2-Hydroxymuconate. 2-Hydroxymuconate semialdehyde + NAD+ + H2O <=> 2-Hydroxymuconate + NADH + H+ (R02762, EC 1.2.1.85). Catalysed by aminomuconate-semialdehyde/2-hydroxymuconate-6-semialdehyde dehydrogenase: dmpC (BAOM_0496).
3. 2-Hydroxymuconate <=> gamma-Oxalocrotonate (R03966, EC 5.3.2.6). Catalysed by 4-oxalocrotonate tautomerase: BAOM_0492, praC (BAOM_4914).
4. gamma-Oxalocrotonate => 2-Hydroxy-2,4-pentadienoate. gamma-Oxalocrotonate <=> 2-Hydroxy-2,4-pentadienoate + CO2 (R02602, EC 4.1.1.77). Catalysed by 2-oxo-3-hexenedioate decarboxylase: BAOM_0499.
5. 2-Hydroxy-2,4-pentadienoate => 4-Hydroxy-2-oxopentanoate. 2-Hydroxy-2,4-pentadienoate + H2O <=> 4-Hydroxy-2-oxopentanoate (R02601, EC 4.2.1.80). Catalysed by 2-keto-4-pentenoate hydratase: mhpD (BAOM_0497), mhpD (BAOM_4648).
6. 4-Hydroxy-2-oxopentanoate => Pyruvate + Acetaldehyde. Acetaldehyde + Pyruvate <=> 4-Hydroxy-2-oxopentanoate (R00750, EC 4.1.3.39). Catalysed by 4-hydroxy 2-oxovalerate aldolase: BAOM_2840, BAOM_4656.
7. Acetaldehyde => Acetyl-CoA. Reaction R00228. No gene is listed for this step.
8. New starting compound: 4-Methylcatechol => 2-Hydroxy-5-methyl-cis,cis-muconic semialdehyde. 4-Methylcatechol + Oxygen <=> 2-Hydroxy-5-methyl-cis,cis-muconic semialdehyde (R05295, EC 1.13.11.2). Catalysed by catechol 2,3-dioxygenase: BAOM_0543.
9. 2-Hydroxy-5-methyl-cis,cis-muconic semialdehyde => 2-Hydroxy-5-methyl-cis,cis-muconate. 2-Hydroxy-5-methyl-cis,cis-muconic semialdehyde + NAD+ + H2O <=> 2-Hydroxy-5-methyl-cis,cis-muconate + NADH + H+ (R05353, EC 1.2.1.85). Catalysed by aminomuconate-semialdehyde/2-hydroxymuconate-6-semialdehyde dehydrogenase: dmpC.
10. 2-Hydroxy-5-methyl-cis,cis-muconate <=> 2-Oxo-5-methyl-cis-muconate (R05389, EC 5.3.2.6). Catalysed by 4-oxalocrotonate tautomerase: BAOM_0492, praC.
11. 2-Oxo-5-methyl-cis-muconate => 2-Hydroxy-cis-hex-2,4-dienoate. 2-Oxo-5-methyl-cis-muconate <=> 2-Hydroxy-cis-hex-2,4-dienoate + CO2 (R05374, EC 4.1.1.77). Catalysed by 2-oxo-3-hexenedioate decarboxylase: BAOM_0499.
12. 2-Hydroxy-cis-hex-2,4-dienoate => 4-Hydroxy-2-oxohexanoic acid. Reaction R05864. No gene is listed for this step.
13. 4-Hydroxy-2-oxohexanoic acid => Pyruvate + Propanal. Reaction R05298. No gene is listed for this step.
14. Propanal => Propanoyl-CoA. Reaction R09097. No gene is listed for this step.

[Reaction sequence 2 (genes listed for only part of it)]
1. trans-Cinnamate => cis-3-(3-Carboxyethenyl)-3,5-cyclohexadiene-1,2-diol. trans-Cinnamate + Oxygen + NADH + H+ <=> cis-3-(3-Carboxyethenyl)-3,5-cyclohexadiene-1,2-diol + NAD+ (R06783, EC 1.14.12.19). Catalysed by 3-phenylpropionate/trans-cinnamate dioxygenase ferredoxin component: hcaC (BAOM_3308).
2. cis-3-(3-Carboxyethenyl)-3,5-cyclohexadiene-1,2-diol => trans-2,3-Dihydroxycinnamate. Reaction R06785. No gene is listed for this step.
3. From the substrate of step 1: trans-Cinnamate => trans-3-Hydroxycinnamate. Reaction R06781. No gene is listed for this step.
4. trans-3-Hydroxycinnamate => trans-2,3-Dihydroxycinnamate. Reaction R06787. No gene is listed for this step.
5. trans-2,3-Dihydroxycinnamate => 2-Hydroxy-6-ketononatrienedioate. trans-2,3-Dihydroxycinnamate + Oxygen <=> 2-Hydroxy-6-ketononatrienedioate (R06788, EC 1.13.11.16). Catalysed by 2,3-dihydroxyphenylpropionate 1,2-dioxygenase: BAOM_4651.
6. 2-Hydroxy-6-ketononatrienedioate => 2-Hydroxy-2,4-pentadienoate. 2-Hydroxy-6-ketononatrienedioate + H2O <=> 2-Hydroxy-2,4-pentadienoate + Fumarate (R06789, EC 3.7.1.14). Catalysed by 2-hydroxy-6-oxonona-2,4-dienedioate hydrolase: mhpC (BAOM_4650).
7. 2-Hydroxy-2,4-pentadienoate => 4-Hydroxy-2-oxopentanoate. Reaction R02601 (mhpD), as in step 5 of reaction sequence 1.
8. 4-Hydroxy-2-oxopentanoate => Acetaldehyde. Reaction R00750 (BAOM_2840, BAOM_4656), as in step 6 of reaction sequence 1.
9. Acetaldehyde => Acetyl-CoA. Reaction R00228. No gene is listed for this step.

[Further reactions]
- 2-Oxo-2,3-dihydrofuran-5-acetate => 3-Oxoadipate. 2-Oxo-2,3-dihydrofuran-5-acetate + H2O <=> 3-Oxoadipate (R02991, EC 3.1.1.24). Catalysed by 3-oxoadipate enol-lactonase: BAOM_0803, pcaD (BAOM_2999).
- 2-Hydroxycyclohexane-1-carbonyl-CoA => 2-Oxocyclohexane-1-carbonyl-CoA. 2-Hydroxycyclohexane-1-carbonyl-CoA + NAD+ <=> 2-Oxocyclohexane-1-carbonyl-CoA + NADH + H+ (R05582, EC 1.1.1.-). Catalysed by 2-hydroxycyclohexanecarboxyl-CoA dehydrogenase: badH (BAOM_1371), fabG (BAOM_1372).
- Succinate + 2-Hydroxy-2,4-pentadienoate => 2-Hydroxy-6-oxonona-2,4-diene-1,9-dioate. 2-Hydroxy-2,4-pentadienoate + Succinate <=> 2-Hydroxy-6-oxonona-2,4-diene-1,9-dioate + H2O (R02603, EC 3.7.1.14). Catalysed by 2-hydroxy-6-oxonona-2,4-dienedioate hydrolase: mhpC.
- 2,3-Dihydroxytoluene => 2-Hydroxy-6-keto-2,4-heptadienoate. 2,3-Dihydroxytoluene + Oxygen <=> 2-Hydroxy-6-keto-2,4-heptadienoate (R04089, EC 1.13.11.2). Catalysed by catechol 2,3-dioxygenase: BAOM_0543.
- 4-Hydroxyphenylacetate => 3,4-Dihydroxyphenylacetate. 4-Hydroxyphenylacetate + Oxygen + NADH + H+ <=> 3,4-Dihydroxyphenylacetate + NAD+ + H2O (R02698, EC 1.14.14.9). Catalysed by 4-hydroxyphenylacetate 3-monooxygenase: hpaB (BAOM_2294), hpaB (BAOM_2295); anthranilate 3-monooxygenase (FAD) / 4-hydroxyphenylacetate 3-monooxygenase: BAOM_0489.
- 3-Vinylcatechol => 2-Hydroxy-6-oxoocta-2,4,7-trienoate. 3-Vinylcatechol + Oxygen <=> 2-Hydroxy-6-oxoocta-2,4,7-trienoate (R05404, EC 1.13.11.2). Catalysed by catechol 2,3-dioxygenase: BAOM_0543.
- 3-(2,3-Dihydroxyphenyl)propanoate => 2-Hydroxy-6-oxonona-2,4-diene-1,9-dioate. 3-(2,3-Dihydroxyphenyl)propanoate + Oxygen <=> 2-Hydroxy-6-oxonona-2,4-diene-1,9-dioate (R04376, EC 1.13.11.16). Catalysed by 2,3-dihydroxyphenylpropionate 1,2-dioxygenase: BAOM_4651.
- Phenylpropanoate => cis-3-(Carboxy-ethyl)-3,5-cyclo-hexadiene-1,2-diol. Phenylpropanoate + Oxygen + NADH + H+ <=> cis-3-(Carboxy-ethyl)-3,5-cyclo-hexadiene-1,2-diol + NAD+ (R06782, EC 1.14.12.19). Catalysed by 3-phenylpropionate/trans-cinnamate dioxygenase ferredoxin component: hcaC.
- 1-Hydroxymethylnaphthalene => 1-Naphthaldehyde. 1-Hydroxymethylnaphthalene + NAD+ <=> 1-Naphthaldehyde + NADH + H+ (R06917, EC 1.1.1.1). Catalysed by S-(hydroxymethyl)glutathione dehydrogenase / alcohol dehydrogenase: frmA (BAOM_3704); alcohol dehydrogenase, propanol-preferring: adhP (BAOM_0263), adhP (BAOM_2779).
- (2-Naphthyl)methanol => 2-Naphthaldehyde. (2-Naphthyl)methanol + NAD+ <=> 2-Naphthaldehyde + NADH + H+ (R06927, EC 1.1.1.1). Catalysed by S-(hydroxymethyl)glutathione dehydrogenase / alcohol dehydrogenase: frmA; alcohol dehydrogenase, propanol-preferring: adhP.

This pathway is Degradation of aromatic compounds - Peribacillus asahii.
KEGG pathway pasa01220
Class: Pathway map
